A KEGG organism pathway
Organism: Chlamydia psittaci 01DC11 (Prokaryotes > Bacteria > Chlamydiota > Chlamydia)
Genes are placed on KEGG's reference pathway by orthology. The organism may not use every step.

[Genes]
* CPS0A_1077: 5-formyltetrahydrofolate cyclo-ligase [K01934; EC 6.3.3.2]
* CPS0A_1081: dihydrofolate reductase [K00287; EC 1.5.1.3]
* CPS0A_0256: serine hydroxymethyltransferase [K00600; EC 2.1.2.1]

This pathway is Folate transport and metabolism - Chlamydia psittaci 01DC11.
KEGG pathway chs04981
Class: Organismal Systems > Digestive system
